Pathway: Aminobenzoate degradation - Novosphingobium sp. BL-52-GroH
KEGG pathway novb00627
Organism: Novosphingobium sp. BL-52-GroH (Prokaryotes > Bacteria > Alphaproteobacteria > Novosphingobium)
Projected from a reference pathway through KEGG orthologs, so not all of it need apply to this organism.
Only part of this genome's gene assignments is listed here.
Class: Metabolism > Xenobiotics biodegradation and metabolism

Reactions
- 3,4-Dihydroxybenzoate => 4-Carboxy-2-hydroxymuconate semialdehyde. 3,4-Dihydroxybenzoate + Oxygen <=> 4-Carboxy-2-hydroxymuconate semialdehyde (R01632, EC 1.13.11.8). Catalysed by protocatechuate 4,5-dioxygenase, alpha chain: ligA (ACFFDA_01695).
- 3-O-Methylgallate => 2-Pyrone-4,6-dicarboxylate. 3-O-Methylgallate + Oxygen <=> 2-Pyrone-4,6-dicarboxylate + Methanol (R04280, EC 1.13.11.8). Catalysed by protocatechuate 4,5-dioxygenase, alpha chain: ligA.
- Gallate => (1E)-4-Oxobut-1-ene-1,2,4-tricarboxylate. Gallate + Oxygen <=> (1E)-4-Oxobut-1-ene-1,2,4-tricarboxylate (R09565, EC 1.13.11.8). Catalysed by protocatechuate 4,5-dioxygenase, alpha chain: ligA.
- 3-O-Methylgallate => 4-Carboxy-2-hydroxy-6-methoxy-6-oxohexa-2,4-dienoate. 3-O-Methylgallate + Oxygen <=> 4-Carboxy-2-hydroxy-6-methoxy-6-oxohexa-2,4-dienoate (R09272, EC 1.13.11.8). Catalysed by protocatechuate 4,5-dioxygenase, alpha chain: ligA.
